A KEGG organism pathway
Organism: Candidatus Kinetoplastidibacterium crithidiae (ex Angomonas deanei ATCC 30255) (Prokaryotes > Bacteria > Betaproteobacteria > Kinetoplastidibacterium)
Projected from a reference pathway through KEGG orthologs, so not all of it need apply to this organism.

Reactions
1-Hydroxymethylnaphthalene => 1-Naphthaldehyde. 1-Hydroxymethylnaphthalene + NAD+ <=> 1-Naphthaldehyde + NADH + H+ (R06917, EC 1.1.1.1). Catalysed by alcohol dehydrogenase, propanol-preferring: CKCE_0275.
(2-Naphthyl)methanol => 2-Naphthaldehyde. (2-Naphthyl)methanol + NAD+ <=> 2-Naphthaldehyde + NADH + H+ (R06927, EC 1.1.1.1). Catalysed by alcohol dehydrogenase, propanol-preferring: CKCE_0275.

This pathway is Degradation of aromatic compounds - Candidatus Kinetoplastidibacterium crithidiae (ex Angomonas deanei ATCC 30255).
KEGG pathway kci01220
Class: Pathway map
